iJN1463_naringenin_mod (SBGlab/introduccion_a_FLYCOP): Cofactor and Prosthetic Group Biosynthesis, Queuosine biosynthesis
Organism: Pseudomonas putida KT2440
9 reactions and 3 genes.
The model file names no subsystems; reactions are grouped by the subsystem or pathway that their identifiers have in BiGG, VMH, KEGG or MetaCyc, so a group may be only a fragment of its pathway.

1. TRNA guanosine34 transglycosylase  trnahis (TGTASE1)
   7-aminomethyl-7-deazaguanine + TRNA(His) -> Guanine + L Histidyl tRNA His preQ1 modified  (cytosol)
   Genes: PP_0833

2. S adenosylmethioninetRNA ribosyltransferase isomerase  trnahis (QUEA1)
   S-Adenosyl-L-methionine + L Histidyl tRNA His preQ1 modified -> Adenine + 2 H+ + L-Methionine + L Histidyl tRNA His epoxyqueuosine34  (cytosol)
   Genes: PP_0832

3. Epoxyqueuosine reductase  trnahis (QOR1)
   H+ + Nicotinamide adenine dinucleotide - reduced + L Histidyl tRNA His epoxyqueuosine34 -> H2O + Nicotinamide adenine dinucleotide + L Histidyl tRNA His queuosine34  (cytosol)
   Genes: PP_4900

4. TRNA guanosine34 transglycosylase  trnatyr (TGTASE2)
   7-aminomethyl-7-deazaguanine + TRNA(Tyr) -> Guanine + TRNA Tyr preQ1 modified  (cytosol)
   Genes: PP_0833

5. S adenosylmethioninetRNA ribosyltransferase isomerase  trnatyr (QUEA2)
   S-Adenosyl-L-methionine + TRNA Tyr preQ1 modified -> Adenine + 2 H+ + L-Methionine + Trnatyr epoxyqueuosine34  (cytosol)
   Genes: PP_0832

6. Epoxyqueuosine reductase  trnatyr (QOR2)
   H+ + Nicotinamide adenine dinucleotide - reduced + Trnatyr epoxyqueuosine34 -> H2O + Nicotinamide adenine dinucleotide + TRNA tyr queuosine34  (cytosol)
   Genes: PP_4900

7. TRNA guanosine34 transglycosylase  trnaasp (TGTASE3)
   7-aminomethyl-7-deazaguanine + TRNA(Asp) -> Guanine + TRNA Asp preQ1 modified  (cytosol)
   Genes: PP_0833

8. S adenosylmethioninetRNA ribosyltransferase isomerase  trnaasp (QUEA3)
   S-Adenosyl-L-methionine + TRNA Asp preQ1 modified -> Adenine + 2 H+ + L-Methionine + Trnaasp epoxyqueuosine34  (cytosol)
   Genes: PP_0832

9. Epoxyqueuosine reductase  trnaasp (QOR3)
   H+ + Nicotinamide adenine dinucleotide - reduced + Trnaasp epoxyqueuosine34 -> H2O + Nicotinamide adenine dinucleotide + TRNA asp queuosine34  (cytosol)
   Genes: PP_4900